Vitamin B6 Metabolism (PW536209)

Organism: Proteus mirabilis ATCC 29906
Category: Metabolic
Propagated by homology from PW000891

Description
Vitamin B6 metabolism in bacteria involves the biosynthesis and utilization of various forms of Vitamin B6, primarily pyridoxal 5'-phosphate (PLP), the active form of the vitamin. Bacteria can synthesize Vitamin B6 through two main pathways: the de novo DXP-independent pathway (pyridoxal phosphate biosynthesis I) and the DXP-dependent pathway. In the de novo pathway, key enzymes like Pdx1 and Pdx2 convert intermediates into pyridoxine 5'-phosphate (PNP), which is then oxidized to PLP by the enzyme pyridoxine phosphate oxidase (PdxH). PLP acts as a cofactor for various enzymes involved in amino acid metabolism, including transaminases, decarboxylases, and racemases.Bacteria rely on PLP for critical cellular processes, including amino acid metabolism, stress response, and protection against oxidative damage.